One subsystem of C_beijerinckii_791 (DriesClose/Validation-PaRMMoSaHN), a genome-scale metabolic model of an organism or community that the file does not name: 6 reactions and 2 genes.

- Nicotinate ribonucleotide + Dimethylbenzimidazole ⇌ H+ + Niacin + alpha-Ribazole 5'-phosphate in the cytosol. Nicotinate-nucleotide:dimethylbenzimidazole phospho-D-ribosyltransferase (EC 2.4.2.21), encoded by HFBJIN_07065.
- H2O + alpha-Ribazole 5'-phosphate → Phosphate + alpha-Ribazole in the cytosol. alpha-ribazole 5-phosphate phosphatase (EC 3.1.3.73), no gene assigned.
- alpha-Ribazole + Adenosylcobinamide-GDP ⇌ H+ + GMP + Calomide in the cytosol. Adenosylcobalamin 5'-phosphate synthase (EC 2.7.8.26), encoded by HFBJIN_07080.
- Nicotinate ribonucleotide + 5-hydroxybenzimidazole → H+ + Niacin + N1-(5-Phospho-alpha-D-ribosyl)-5-hydroxybenzimidazole in the cytosol. Nicotinate-nucleotide 5-hydroxybenzimidazole phosphoribosyltransferase (EC 2.4.2.21), encoded by HFBJIN_07065.
- Adenosylcobinamide-GDP + N1-(5-Phospho-alpha-D-ribosyl)-5-hydroxybenzimidazole → H+ + GMP + Coalpha-[alpha-(5-hydroxybenzimidazolyl)]-Cobeta-adenosylcobamide 5'-phosphate in the cytosol. adenosylcobinamide-GDP ribazoletransferase (EC 2.7.8.26), encoded by HFBJIN_07080.
- H2O + Coalpha-[alpha-(5-hydroxybenzimidazolyl)]-Cobeta-adenosylcobamide 5'-phosphate → Phosphate + Coalpha-[alpha-(5-hydroxybenzimidazolyl)]-Cobeta-adenosylcobamide in the cytosol. adenosylcobalamin/?-ribazole phosphatase (EC 3.1.3.73), no gene assigned.

Subsystem: 5-methoxybenzimidazolyl adenosylcobamide biosynthesis from adenosylcobinamide-GDP